Core_model_1_0_0_alpha (Subasree514/Flux_Simulations): GDP-α-D-glucose biosynthesis
Organism: an organism or community that the file does not name
5 reactions.

- H+ + GLC-1-P + GTP → PPi + GDP-D-GLUCOSE in the cytoplasm. 2.7.7.34-RXN:Glucose-1-phosphate guanylyltransferase, no gene assigned.
- ATP + beta-D-Glucose → H+ + ADP + GLC-6-P in the cytoplasm. GLUCOKIN-RXN:Glucokinase (EC 2.7.1.2), no gene assigned.
- GLC-1-P ⇌ GLC-6-P in the cytoplasm. PHOSPHOGLUCMUT-RXN:|Phosphoglucomutase| (EC 5.4.2.2), no gene assigned.
- ATP + beta-D-Glucose → H+ + ADP + GLC-6-P in the plastid. GLUCOKIN-RXN:Glucokinase (EC 2.7.1.2), no gene assigned.
- GLC-1-P ⇌ GLC-6-P in the plastid. PHOSPHOGLUCMUT-RXN:|Phosphoglucomutase| (EC 5.4.2.2), no gene assigned.